NceranaePA08_1199 (maureencarey/paradigm): Alternate Carbon Metabolism
Organism: an organism or community that the file does not name
11 reactions and 13 genes.
The model file names no subsystems; reactions are grouped by the subsystem or pathway that their identifiers have in BiGG, VMH, KEGG or MetaCyc, so a group may be only a fragment of its pathway.

reaction | equation | compartment | EC | gene rule | PMID
Acetate-CoA ligase (ADP-forming) | ATP + CoA + Propionate (n-C3:0) → ADP + Phosphate + Propanoyl-CoA | cytosol | 6.2.1.13 | AAJ76_2200054417-t41_1-p1 or AAJ76_970005584-t41_1-p1 | -
L-fucose isomerase | D Arabinose → D-Ribulose | cytosol | 5.3.1.3 | AAJ76_60001826-t41_1-p1 | -
Glycerol-3-phosphate dehydrogenase (NADP) | Glycerol 3-phosphate + NADP+ → Dihydroxyacetone phosphate + H+ + NADPH | cytosol | 1.1.1.94 | AAJ76_970003126-t41_1-p1 | -
Phosphofructokinase | ATP + D-Tagatose 6-phosphate → ADP + H+ + D-Tagatose 1,6-biphosphate | cytosol | 2.7.1.56, 2.7.1.11, 2.7.1.144 | (AAJ76_400035759-t41_1-p1 and AAJ76_400035759-t41_1-p1) or AAJ76_400035759-t41_1-p1 | -
2,5-diketo-D-gluconate reductase | 2,5-diketo-D-gluconate + H+ + NADPH → 2-Dehydro-L-gulonate + NADP+ | cytosol | - | AAJ76_1000167844-t41_1-p1 or AAJ76_600056886-t41_1-p1 | -
Phosphoglucomutase | D-Glucose 1-phosphate → D-Glucose 6-phosphate | cytosol | 5.4.2.8, 5.4.2.2, 5.4.2.5 | AAJ76_500027606-t41_1-p1 or AAJ76_700042757-t41_1-p1 | -
Alpha,alpha-trehalose-phosphate synthase (UDP-forming) | D-Glucose 6-phosphate + UDPglucose → H+ + Alpha,alpha'-Trehalose 6-phosphate + UDP | cytosol | 2.4.1.15 | (AAJ76_500012159-t41_1-p1 and AAJ76_500020153-t41_1-p1 and AAJ76_500020153-t41_1-p1) or AAJ76_500020153-t41_1-p1 | -
Trehalose-phosphatase | H2O + Alpha,alpha'-Trehalose 6-phosphate → Phosphate + Trehalose | cytosol | 3.1.3.12 | (AAJ76_500012159-t41_1-p1 and AAJ76_500020153-t41_1-p1 and AAJ76_500020153-t41_1-p1) or AAJ76_500012159-t41_1-p1 or AAJ76_500020153-t41_1-p1 | -
Alpha,alpha-trehalase | H2O + Trehalose → 2 D-Glucose | cytosol | 3.2.1.28 | - | -
Phosphomannomutase | D-Mannose 1-phosphate → D-Mannose 6-phosphate | cytosol | 5.4.2.8 | AAJ76_100010422-t41_1-p1 or AAJ76_500027606-t41_1-p1 or AAJ76_970001072-t41_1-p1 | -
Mannose-6-phosphate isomerase | D-Mannose 6-phosphate → D-Fructose 6-phosphate | cytosol | 5.3.1.8 | AAJ76_100010422-t41_1-p1 | -

Genes: AAJ76_2200054417-t41_1-p1, AAJ76_970005584-t41_1-p1, AAJ76_60001826-t41_1-p1, AAJ76_970003126-t41_1-p1, AAJ76_100010422-t41_1-p1, AAJ76_400035759-t41_1-p1, AAJ76_500012159-t41_1-p1, AAJ76_500020153-t41_1-p1, AAJ76_1000167844-t41_1-p1, AAJ76_600056886-t41_1-p1, AAJ76_500027606-t41_1-p1, AAJ76_700042757-t41_1-p1, AAJ76_970001072-t41_1-p1